Tropane, piperidine and pyridine alkaloid biosynthesis in Halanaerobium sp. (strain sapolanicus)
Subsystem of Path2Models BMID000000141794, a genome-scale metabolic model of Halanaerobium sp. (strain sapolanicus). It holds 2 reactions and 3 genes.
The model assigns no subsystems; reactions are grouped by the KEGG pathway of their KEGG reaction, so a group may be only a fragment of its pathway. Arrows are two-way because the pipeline did not curate directions.

- 2-oxoglutarate + L-phenylalanine ⇌ keto-phenylpyruvate + L-glutamate in the intracellular. L-Phenylalanine:2-oxoglutarate aminotransferase (EC 2.6.1.1, 2.6.1.24, 2.6.1.42, 2.6.1.5, 2.6.1.57, 2.6.1.58, 2.6.1.60, 2.6.1.7, 2.6.1.9), encoded by Halsa_0369 or Halsa_2268 or Halsa_1396.
- pyruvate + L-phenylalanine ⇌ keto-phenylpyruvate + L-alanine zwitterion in the intracellular. L-phenylalanine:pyruvate aminotransferase (EC 2.6.1.58), encoded by Halsa_0369 or Halsa_1396 or Halsa_2268.

Genes: Halsa_0369, Halsa_2268, Halsa_1396